A KEGG organism pathway
Organism: Streptomyces violascens (Prokaryotes > Bacteria > Actinomycetota > Streptomyces) (part 1 of 2)
Genes are placed on KEGG's reference pathway by orthology. The organism may not use every step.

Reaction sequence 1
(1) beta-D-Glucose 6-phosphate <=> D-Glucono-1,5-lactone 6-phosphate. beta-D-Glucose 6-phosphate + NADP+ <=> D-Glucono-1,5-lactone 6-phosphate + NADPH + H+ (R02736, EC 1.1.1.363, 1.1.1.49). Catalysed by glucose-6-phosphate 1-dehydrogenase: zwf (HWN34_01715), HWN34_24880. Alternatively: beta-D-Glucose 6-phosphate + NAD+ <=> D-Glucono-1,5-lactone 6-phosphate + NADH + H+ (R10907, EC 1.1.1.363). Catalysed by glucose-6-phosphate 1-dehydrogenase: zwf, HWN34_24880.
(2) D-Glucono-1,5-lactone 6-phosphate <=> 6-Phospho-D-gluconate. D-Glucono-1,5-lactone 6-phosphate + H2O <=> 6-Phospho-D-gluconate (R02035, EC 3.1.1.31). Catalysed by 6-phosphogluconolactonase: pgl (HWN34_24870).
(3) 6-Phospho-D-gluconate <=> D-Ribulose 5-phosphate. 6-Phospho-D-gluconate + NADP+ <=> D-Ribulose 5-phosphate + CO2 + NADPH + H+ (R01528, EC 1.1.1.44). Catalysed by 6-phosphogluconate dehydrogenase: gnd (HWN34_15400), gndA (HWN34_28410). Alternatively: 6-Phospho-D-gluconate + NAD+ <=> D-Ribulose 5-phosphate + CO2 + NADH + H+ (R10221, EC 1.1.1.343). Catalysed by 6-phosphogluconate dehydrogenase: gnd, gndA.
(4) D-Ribulose 5-phosphate <=> D-Xylulose 5-phosphate (R01529, EC 5.1.3.1). Catalysed by ribulose-phosphate 3-epimerase: rpe (HWN34_27175).
(5) From the product of step 3: D-Ribulose 5-phosphate <=> D-Ribose 5-phosphate. D-Ribose 5-phosphate <=> D-Ribulose 5-phosphate (R01056, EC 5.3.1.6). Catalysed by ribose 5-phosphate isomerase B: HWN34_21780.
(6) D-Ribose 5-phosphate + D-Xylulose 5-phosphate <=> Sedoheptulose 7-phosphate + D-Glyceraldehyde 3-phosphate. Sedoheptulose 7-phosphate + D-Glyceraldehyde 3-phosphate <=> D-Ribose 5-phosphate + D-Xylulose 5-phosphate (R01641, EC 2.2.1.1). Catalysed by transketolase: HWN34_02180, HWN34_02185, HWN34_24890.
(7) Sedoheptulose 7-phosphate + D-Glyceraldehyde 3-phosphate <=> D-Erythrose 4-phosphate + D-Fructose 6-phosphate (R08575, EC 2.2.1.2). Catalysed by transaldolase: tal (HWN34_24885).
(8) D-Erythrose 4-phosphate + D-Xylulose 5-phosphate <=> D-Fructose 6-phosphate + D-Glyceraldehyde 3-phosphate. D-Fructose 6-phosphate + D-Glyceraldehyde 3-phosphate <=> D-Erythrose 4-phosphate + D-Xylulose 5-phosphate (R01067, EC 2.2.1.1). Catalysed by transketolase: HWN34_02180, HWN34_02185, HWN34_24890.
(9) D-Fructose 6-phosphate <=> alpha-D-Glucose 6-phosphate. alpha-D-Glucose 6-phosphate <=> D-Fructose 6-phosphate (R13199, EC 5.3.1.9). Catalysed by glucose-6-phosphate isomerase: pgi (HWN34_24865).
(10) alpha-D-Glucose 6-phosphate <=> beta-D-Glucose 6-phosphate (R02739, EC 5.3.1.9). Catalysed by glucose-6-phosphate isomerase: pgi.

Reaction sequence 2
(1) L-Aspartate <=> 4-Phospho-L-aspartate. ATP + L-Aspartate <=> ADP + 4-Phospho-L-aspartate (R00480, EC 2.7.2.4). Catalysed by aspartate kinase: HWN34_14215.
(2) 4-Phospho-L-aspartate <=> L-Aspartate 4-semialdehyde. L-Aspartate 4-semialdehyde + Orthophosphate + NADP+ <=> 4-Phospho-L-aspartate + NADPH + H+ (R02291, EC 1.2.1.11). Catalysed by aspartate-semialdehyde dehydrogenase: HWN34_14210, HWN34_21720.
(3) L-Aspartate 4-semialdehyde <=> L-2,4-Diaminobutanoate. L-Glutamate + L-Aspartate 4-semialdehyde <=> 2-Oxoglutarate + L-2,4-Diaminobutanoate (R06977, EC 2.6.1.76). Catalysed by diaminobutyrate-2-oxoglutarate transaminase: HWN34_06010, ectB (HWN34_13180), ectB (HWN34_25050).
(4) L-2,4-Diaminobutanoate <=> N(gamma)-Acetyldiaminobutyrate. L-2,4-Diaminobutanoate + Acetyl-CoA <=> N(gamma)-Acetyldiaminobutyrate + CoA (R06978, EC 2.3.1.178). Catalysed by L-2,4-diaminobutyric acid acetyltransferase: HWN34_13160, ectA (HWN34_25055).
(5) N(gamma)-Acetyldiaminobutyrate <=> Ectoine. N(gamma)-Acetyldiaminobutyrate <=> H2O + Ectoine (R06979, EC 4.2.1.108). Catalysed by L-ectoine synthase: HWN34_25045.

Reaction sequence 3
(1) Sulfate <=> Adenylyl sulfate. ATP + Sulfate <=> Diphosphate + Adenylyl sulfate (R00529, EC 2.7.7.4). Catalysed by sulfate adenylyltransferase subunit 1: HWN34_04275; sulfate adenylyltransferase subunit 2: cysD (HWN34_04270).
(2) Adenylyl sulfate <=> 3'-Phosphoadenylyl sulfate. ATP + Adenylyl sulfate <=> ADP + 3'-Phosphoadenylyl sulfate (R00509, EC 2.7.1.25). Catalysed by adenylylsulfate kinase: cysC (HWN34_04265).
(3) 3'-Phosphoadenylyl sulfate <=> Sulfite. Thioredoxin + 3'-Phosphoadenylyl sulfate <=> Thioredoxin disulfide + Sulfite + Adenosine 3',5'-bisphosphate (R02021, EC 1.8.4.8). Catalysed by phosphoadenosine phosphosulfate reductase: HWN34_04260.
(4) Sulfite <=> Hydrogen sulfide. Hydrogen sulfide + 6 Oxidized ferredoxin + 3 H2O <=> Sulfite + 6 Reduced ferredoxin + 6 H+ (R00859, EC 1.8.7.1). Catalysed by sulfite reductase (ferredoxin): HWN34_04250.

Reaction sequence 4
(1) Nitrate <=> Nitrite. Nitrite + Acceptor + H2O <=> Nitrate + Reduced acceptor (R00798, EC 1.7.99.-). Catalysed by assimilatory nitrate reductase electron transfer subunit: HWN34_29080; nitrate reductase / nitrite oxidoreductase, alpha subunit: HWN34_02960; nitrate reductase / nitrite oxidoreductase, beta subunit: narH (HWN34_02965); assimilatory nitrate reductase catalytic subunit: HWN34_29075; nitrate reductase gamma subunit: narI (HWN34_02975). Alternatively: Nitrate + Hydroquinone <=> Nitrite + Quinone + H2O (R09497, EC 1.7.5.1). Catalysed by nitrate reductase / nitrite oxidoreductase, alpha subunit: HWN34_02960; nitrate reductase / nitrite oxidoreductase, beta subunit: narH; nitrate reductase gamma subunit: narI.
(2) Nitrite <=> Ammonia. Ammonia + 3 NAD+ + 2 H2O <=> Nitrite + 3 NADH + 3 H+ (R00787, EC 1.7.1.15). Catalysed by nitrite reductase (NADH) large subunit: nirB (HWN34_29085); nitrite reductase (NADH) small subunit: nirD (HWN34_29090).

Reaction sequence 5
(1) Acetyl-CoA <=> Acetyl phosphate. Acetyl-CoA + Orthophosphate <=> CoA + Acetyl phosphate (R00230, EC 2.3.1.8). Catalysed by phosphate acetyltransferase: pta (HWN34_07720).
(2) Acetyl phosphate <=> Acetate. ATP + Acetate <=> ADP + Acetyl phosphate (R00315, EC 2.7.2.1). Catalysed by acetate kinase: HWN34_07725.

Reaction sequence 6
(1) Phosphoenolpyruvate + CO2 <=> Oxaloacetate. Orthophosphate + Oxaloacetate <=> H2O + Phosphoenolpyruvate + CO2 (R00345, EC 4.1.1.31). Catalysed by phosphoenolpyruvate carboxylase: ppc (HWN34_11035).
(2) Oxaloacetate <=> (S)-Malate. (S)-Malate + NAD+ <=> Oxaloacetate + NADH + H+ (R00342, EC 1.1.1.37). Catalysed by malate dehydrogenase: HWN34_19645.

Reaction sequence 7 (genes listed for only part of it)
(1) Acetyl-CoA <=> Pyruvate. 2 Reduced ferredoxin + Acetyl-CoA + CO2 + 2 H+ <=> 2 Oxidized ferredoxin + Pyruvate + CoA (R01196, EC 1.2.7.11). Catalysed by 2-oxoglutarate/2-oxoacid ferredoxin oxidoreductase subunit alpha: HWN34_18610; 2-oxoglutarate/2-oxoacid ferredoxin oxidoreductase subunit beta: HWN34_18605.
(2) Pyruvate <=> Phosphoenolpyruvate. ATP + Pyruvate + Orthophosphate <=> AMP + Phosphoenolpyruvate + Diphosphate (R00206, EC 2.7.9.1). Catalysed by pyruvate, orthophosphate dikinase: HWN34_22480.
(3) Phosphoenolpyruvate <=> Oxaloacetate. Reaction R00345 (ppc), as in step 1 of reaction sequence 6.
(4) Oxaloacetate <=> (S)-Malate. Reaction R00342 (HWN34_19645), as in step 2 of reaction sequence 6.
(5) (S)-Malate <=> Fumarate. (S)-Malate <=> Fumarate + H2O (R01082, EC 4.2.1.2). Catalysed by fumarate hydratase, class I: HWN34_20890; fumarate hydratase, class II: HWN34_20880.
(6) Fumarate <=> Succinate. Quinone + Succinate <=> Hydroquinone + Fumarate (R02164, EC 1.3.5.1). Catalysed by succinate dehydrogenase flavoprotein subunit: HWN34_19905, HWN34_28540; succinate dehydrogenase iron-sulfur subunit: HWN34_19900, HWN34_28545; succinate dehydrogenase cytochrome b subunit: sdhC (HWN34_19915), HWN34_28535; succinate dehydrogenase membrane anchor subunit: HWN34_19910.
(7) Succinate <=> Succinyl-CoA. ATP + Succinate + CoA <=> ADP + Orthophosphate + Succinyl-CoA (R00405, EC 6.2.1.5). Catalysed by succinyl-CoA synthetase alpha subunit: sucD (HWN34_19585); succinyl-CoA synthetase beta subunit: sucC (HWN34_19580).
(8) Succinyl-CoA <=> 2-Oxoglutarate. 2 Reduced ferredoxin + Succinyl-CoA + CO2 + 2 H+ <=> 2 Oxidized ferredoxin + 2-Oxoglutarate + CoA (R01197, EC 1.2.7.11, 1.2.7.3). Catalysed by 2-oxoglutarate/2-oxoacid ferredoxin oxidoreductase subunit alpha: HWN34_18610; 2-oxoglutarate/2-oxoacid ferredoxin oxidoreductase subunit beta: HWN34_18605.
(9) 2-Oxoglutarate <=> Isocitrate. Isocitrate + NADP+ <=> 2-Oxoglutarate + CO2 + NADPH + H+ (R00267, EC 1.1.1.42). Catalysed by isocitrate dehydrogenase: HWN34_26520.
(10) Isocitrate <=> cis-Aconitate. Isocitrate <=> cis-Aconitate + H2O (R01900, EC 4.2.1.3). Catalysed by aconitate hydratase: acnA (HWN34_04585).
(11) cis-Aconitate <=> Citrate. Citrate <=> cis-Aconitate + H2O (R01325, EC 4.2.1.3). Catalysed by aconitate hydratase: acnA.
(12) Citrate <=> (3S)-Citryl-CoA. Reaction R01322. No gene is listed for this step.
(13) (3S)-Citryl-CoA <=> Oxaloacetate + Acetyl-CoA. Reaction R00354. No gene is listed for this step.

Reaction sequence 8 (genes listed for only part of it)
(1) CO2 + D-Ribulose 1,5-bisphosphate <=> 3-Phospho-D-glycerate. Reaction R00024. No gene is listed for this step.
(2) 3-Phospho-D-glycerate <=> 3-Phospho-D-glyceroyl phosphate. ATP + 3-Phospho-D-glycerate <=> ADP + 3-Phospho-D-glyceroyl phosphate (R01512, EC 2.7.2.3). Catalysed by phosphoglycerate kinase: HWN34_24845.
(3) 3-Phospho-D-glyceroyl phosphate <=> D-Glyceraldehyde 3-phosphate. D-Glyceraldehyde 3-phosphate + Orthophosphate + NAD+ <=> 3-Phospho-D-glyceroyl phosphate + NADH + H+ (R01061, EC 1.2.1.12). Catalysed by glyceraldehyde 3-phosphate dehydrogenase (phosphorylating): HWN34_05460, gap (HWN34_19100), gap (HWN34_24840).
(4) D-Glyceraldehyde 3-phosphate <=> Glycerone phosphate (R01015, EC 5.3.1.1). Catalysed by triosephosphate isomerase (TIM): HWN34_24850.
(5) D-Glyceraldehyde 3-phosphate + Glycerone phosphate <=> D-Fructose 1,6-bisphosphate. D-Fructose 1,6-bisphosphate <=> Glycerone phosphate + D-Glyceraldehyde 3-phosphate (R01068, EC 4.1.2.13). Catalysed by fructose-bisphosphate aldolase, class II: HWN34_12695, fbaA (HWN34_16350).
(6) D-Fructose 1,6-bisphosphate <=> D-Fructose 6-phosphate. D-Fructose 1,6-bisphosphate + H2O <=> D-Fructose 6-phosphate + Orthophosphate (R00762, EC 3.1.3.11). Catalysed by fructose-1,6-bisphosphatase II: glpX (HWN34_20915).
(7) D-Fructose 6-phosphate + D-Glyceraldehyde 3-phosphate <=> D-Erythrose 4-phosphate + D-Xylulose 5-phosphate. Reaction R01067 (HWN34_02180, HWN34_02185, HWN34_24890), as in step 8 of reaction sequence 1.
(8) D-Erythrose 4-phosphate + Glycerone phosphate <=> Sedoheptulose 1,7-bisphosphate. Sedoheptulose 1,7-bisphosphate <=> Glycerone phosphate + D-Erythrose 4-phosphate (R01829, EC 4.1.2.13). Catalysed by fructose-bisphosphate aldolase, class II: HWN34_12695, fbaA.
(9) From the product of step 7: D-Erythrose 4-phosphate + D-Fructose 6-phosphate <=> Sedoheptulose 7-phosphate + D-Glyceraldehyde 3-phosphate. Reaction R08575 (tal), as in step 7 of reaction sequence 1.
(10) From the product of step 8: Sedoheptulose 1,7-bisphosphate <=> Sedoheptulose 7-phosphate. Reaction R01845. No gene is listed for this step.
(11) Sedoheptulose 7-phosphate + D-Glyceraldehyde 3-phosphate <=> D-Ribose 5-phosphate + D-Xylulose 5-phosphate. Reaction R01641 (HWN34_02180, HWN34_02185, HWN34_24890), as in step 6 of reaction sequence 1.
(12) D-Ribose 5-phosphate <=> D-Ribulose 5-phosphate. Reaction R01056 (HWN34_21780), as in step 5 of reaction sequence 1.
(13) From the product of step 11: D-Xylulose 5-phosphate <=> D-Ribulose 5-phosphate. Reaction R01529 (rpe), as in step 4 of reaction sequence 1.
(14) D-Ribulose 5-phosphate <=> D-Ribulose 1,5-bisphosphate. Reaction R01523. No gene is listed for this step.

Reaction sequence 9 (genes listed for only part of it)
(1) L-Lysine <=> 5-Aminopentanamide. L-Lysine + Oxygen <=> 5-Aminopentanamide + CO2 + H2O (R00449, EC 1.13.12.2). Catalysed by lysine 2-monooxygenase: HWN34_27225.
(2) 5-Aminopentanamide <=> 5-Aminopentanoate. 5-Aminopentanamide + H2O <=> 5-Aminopentanoate + Ammonia (R02273, EC 3.5.1.30). Catalysed by 5-aminopentanamidase: HWN34_27220.
(3) 5-Aminopentanoate <=> 5-Oxopentanoate. 5-Aminopentanoate + 2-Oxoglutarate <=> 5-Oxopentanoate + L-Glutamate (R02274, EC 2.6.1.48). Catalysed by 4-aminobutyrate aminotransferase / (S)-3-amino-2-methylpropionate transaminase / 5-aminovalerate transaminase: gabT (HWN34_06520).
(4) 5-Oxopentanoate <=> Glutarate. 5-Oxopentanoate + NAD+ + H2O <=> Glutarate + NADH + H+ (R02401, EC 1.2.1.20). Catalysed by succinate-semialdehyde dehydrogenase / glutarate-semialdehyde dehydrogenase: HWN34_02480, HWN34_08110, HWN34_19340, HWN34_23565.
(5) Glutarate + 2-Oxoglutarate <=> (S)-2-Hydroxyglutarate + Succinate. Reaction R12216. No gene is listed for this step.
(6) (S)-2-Hydroxyglutarate <=> 2-Oxoglutarate. (S)-2-Hydroxyglutarate + Quinone <=> 2-Oxoglutarate + Hydroquinone (R12217, EC 1.1.5.13). Catalysed by (S)-2-hydroxyglutarate dehydrogenase: lhgO (HWN34_14485).
(7) From the product of step 4: Glutarate <=> Glutaryl-CoA. Reaction R13035. No gene is listed for this step.
(8) Glutaryl-CoA <=> Crotonoyl-CoA. Glutaryl-CoA + Electron-transferring flavoprotein <=> Crotonoyl-CoA + Reduced electron-transferring flavoprotein + CO2 (R02488, EC 1.3.8.6). Catalysed by glutaryl-CoA dehydrogenase: HWN34_23100.
(9) Crotonoyl-CoA <=> (S)-3-Hydroxybutanoyl-CoA. (S)-3-Hydroxybutanoyl-CoA <=> Crotonoyl-CoA + H2O (R03026, EC 4.2.1.17). Catalysed by enoyl-CoA hydratase: HWN34_07585; 3-hydroxyacyl-CoA dehydrogenase / enoyl-CoA hydratase / 3-hydroxybutyryl-CoA epimerase: HWN34_02445.
(10) (S)-3-Hydroxybutanoyl-CoA <=> Acetoacetyl-CoA. (S)-3-Hydroxybutanoyl-CoA + NAD+ <=> Acetoacetyl-CoA + NADH + H+ (R01975, EC 1.1.1.35). Catalysed by 3-hydroxyacyl-CoA dehydrogenase / enoyl-CoA hydratase / 3-hydroxybutyryl-CoA epimerase: HWN34_02445.
(11) Acetoacetyl-CoA <=> Acetyl-CoA. 2 Acetyl-CoA <=> CoA + Acetoacetyl-CoA (R00238, EC 2.3.1.16, 2.3.1.9). Catalysed by acetyl-CoA C-acetyltransferase: HWN34_02035, HWN34_02450, HWN34_07870, HWN34_10620, HWN34_18245; acetyl-CoA acyltransferase: HWN34_04515.

Reaction sequence 10 (genes listed for only part of it)
(1) Phenylacetic acid <=> Phenylacetyl-CoA. ATP + Phenylacetic acid + CoA <=> AMP + Diphosphate + Phenylacetyl-CoA (R02539, EC 6.2.1.30). Catalysed by phenylacetate-CoA ligase: paaF (HWN34_11475).
(2) Phenylacetyl-CoA <=> 2-(1,2-Epoxy-1,2-dihydrophenyl)acetyl-CoA. Phenylacetyl-CoA + Oxygen + NADPH + H+ <=> 2-(1,2-Epoxy-1,2-dihydrophenyl)acetyl-CoA + H2O + NADP+ (R09838, EC 1.14.13.149). Catalysed by ring-1,2-phenylacetyl-CoA epoxidase subunit PaaA: paaA (HWN34_11505), paaA (HWN34_29770); ring-1,2-phenylacetyl-CoA epoxidase subunit PaaB: paaB (HWN34_11510), paaB (HWN34_29765); ring-1,2-phenylacetyl-CoA epoxidase subunit PaaC: paaC (HWN34_11515), paaC (HWN34_29760); ring-1,2-phenylacetyl-CoA epoxidase subunit PaaD: paaJ (HWN34_11520), paaJ (HWN34_29755); ring-1,2-phenylacetyl-CoA epoxidase subunit PaaE: paaK (HWN34_11525), HWN34_29750.
(3) 2-(1,2-Epoxy-1,2-dihydrophenyl)acetyl-CoA <=> 2-Oxepin-2(3H)-ylideneacetyl-CoA (R09837, EC 5.3.3.18). Catalysed by 2-(1,2-epoxy-1,2-dihydrophenyl)acetyl-CoA isomerase: HWN34_08980.
(4) 2-Oxepin-2(3H)-ylideneacetyl-CoA <=> 3-Oxo-5,6-dehydrosuberyl-CoA semialdehyde. Reaction R09836. No gene is listed for this step.
(5) 3-Oxo-5,6-dehydrosuberyl-CoA semialdehyde <=> 3-Oxo-5,6-dehydrosuberyl-CoA. Reaction R09820. No gene is listed for this step.
(6) 3-Oxo-5,6-dehydrosuberyl-CoA <=> 5-Carboxy-2-pentenoyl-CoA. 3-Oxo-5,6-dehydrosuberyl-CoA + CoA <=> 5-Carboxy-2-pentenoyl-CoA + Acetyl-CoA (R09839, EC 2.3.1.223). Catalysed by 2-(1,2-epoxy-1,2-dihydrophenyl)acetyl-CoA isomerase: HWN34_08980.
(7) 5-Carboxy-2-pentenoyl-CoA <=> (3S)-3-Hydroxyadipyl-CoA. 5-Carboxy-2-pentenoyl-CoA + H2O <=> (3S)-3-Hydroxyadipyl-CoA (R06942, EC 4.2.1.17). Catalysed by enoyl-CoA hydratase: HWN34_07585; 3-hydroxyacyl-CoA dehydrogenase / enoyl-CoA hydratase / 3-hydroxybutyryl-CoA epimerase: HWN34_02445.
(8) (3S)-3-Hydroxyadipyl-CoA <=> 3-Oxoadipyl-CoA. (3S)-3-Hydroxyadipyl-CoA + NAD+ <=> 3-Oxoadipyl-CoA + NADH + H+ (R06941, EC 1.1.1.157, 1.1.1.35). Catalysed by 3-hydroxybutyryl-CoA dehydrogenase: HWN34_01170, HWN34_02055, HWN34_03165, HWN34_07940, HWN34_11500, HWN34_26470; 3-hydroxyacyl-CoA dehydrogenase / enoyl-CoA hydratase / 3-hydroxybutyryl-CoA epimerase: HWN34_02445.
(9) 3-Oxoadipyl-CoA <=> Succinyl-CoA. Succinyl-CoA + Acetyl-CoA <=> CoA + 3-Oxoadipyl-CoA (R00829, EC 2.3.1.16). Catalysed by acetyl-CoA acyltransferase: HWN34_04515.

Reaction sequence 11
(1) 5-Amino-6-(1-D-ribitylamino)uracil <=> 5-Amino-5-(4-hydroxybenzyl)-6-(D-ribitylimino)-5,6-dihydrouracil. 5-Amino-6-(1-D-ribitylamino)uracil + L-Tyrosine + S-Adenosyl-L-methionine <=> 5-Amino-5-(4-hydroxybenzyl)-6-(D-ribitylimino)-5,6-dihydrouracil + Iminoglycine + L-Methionine + 5'-Deoxyadenosine (R12161, EC 2.5.1.147). Catalysed by FO synthase: HWN34_11700.
(2) 5-Amino-5-(4-hydroxybenzyl)-6-(D-ribitylimino)-5,6-dihydrouracil <=> 7,8-Didemethyl-8-hydroxy-5-deazariboflavin. 5-Amino-5-(4-hydroxybenzyl)-6-(D-ribitylimino)-5,6-dihydrouracil + S-Adenosyl-L-methionine <=> 7,8-Didemethyl-8-hydroxy-5-deazariboflavin + Ammonia + L-Methionine + 5'-Deoxyadenosine (R12162, EC 4.3.1.32). Catalysed by FO synthase: HWN34_11700.
(3) New starting compound: (2S)-2-Phospholactate <=> (2S)-Lactyl-2-diphospho-5'-guanosine. (2S)-2-Phospholactate + GTP <=> (2S)-Lactyl-2-diphospho-5'-guanosine + Diphosphate (R09397, EC 2.7.7.68). Catalysed by 2-phospho-L-lactate/phosphoenolpyruvate guanylyltransferase: cofC (HWN34_06930).
(4) (2S)-Lactyl-2-diphospho-5'-guanosine + 7,8-Didemethyl-8-hydroxy-5-deazariboflavin <=> Coenzyme F420-0. 7,8-Didemethyl-8-hydroxy-5-deazariboflavin + (2S)-Lactyl-2-diphospho-5'-guanosine <=> Coenzyme F420-0 + GMP (R09398, EC 2.7.8.28). Catalysed by LPPG:FO 2-phospho-L-lactate transferase: HWN34_10305.
(5) Coenzyme F420-0 <=> Coenzyme F420-1. Coenzyme F420-0 + GTP + L-Glutamate <=> Coenzyme F420-1 + GDP + Orthophosphate (R09399, EC 6.3.2.31). Catalysed by dehydro coenzyme F420 reductase / coenzyme F420-0:L-glutamate ligase / coenzyme F420-1:gamma-L-glutamate ligase: HWN34_10310.
(6) Coenzyme F420-1 <=> Coenzyme F420. Coenzyme F420-1 + GTP + L-Glutamate <=> Coenzyme F420 + GDP + Orthophosphate (R09400, EC 6.3.2.34). Catalysed by dehydro coenzyme F420 reductase / coenzyme F420-0:L-glutamate ligase / coenzyme F420-1:gamma-L-glutamate ligase: HWN34_10310.

Reaction sequence 12 (genes listed for only part of it)
(1) D-Gluconic acid <=> 2-Dehydro-3-deoxy-D-gluconate. Reaction R01538. No gene is listed for this step.
(2) 2-Dehydro-3-deoxy-D-gluconate <=> 2-Dehydro-3-deoxy-6-phospho-D-gluconate. ATP + 2-Dehydro-3-deoxy-D-gluconate <=> ADP + 2-Dehydro-3-deoxy-6-phospho-D-gluconate (R01541, EC 2.7.1.45). Catalysed by 2-dehydro-3-deoxygluconokinase: HWN34_00140, HWN34_20565.
(3) 2-Dehydro-3-deoxy-6-phospho-D-gluconate <=> D-Glyceraldehyde 3-phosphate + Pyruvate (R05605, EC 4.1.2.14). Catalysed by 2-dehydro-3-deoxyphosphogluconate aldolase / (4S)-4-hydroxy-2-oxoglutarate aldolase: HWN34_00145, eda (HWN34_23170).
(4) D-Glyceraldehyde 3-phosphate <=> 3-Phospho-D-glyceroyl phosphate. Reaction R01061 (HWN34_05460, gap), as in step 3 of reaction sequence 8.
(5) 3-Phospho-D-glyceroyl phosphate <=> 3-Phospho-D-glycerate. Reaction R01512 (HWN34_24845), as in step 2 of reaction sequence 8.

Further reactions
- Acetyl-CoA <=> Malonyl-CoA. ATP + Acetyl-CoA + HCO3- <=> ADP + Orthophosphate + Malonyl-CoA (R00742, EC 6.4.1.2). Catalysed by acetyl-CoA/propionyl-CoA/long-chain acyl-CoA carboxylase, biotin carboxylase, biotin carboxyl carrier protein: HWN34_20310.
- 3-Hydroxypropionyl-CoA <=> Propenoyl-CoA. 3-Hydroxypropionyl-CoA <=> Propenoyl-CoA + H2O (R03045, EC 4.2.1.17). Catalysed by enoyl-CoA hydratase: HWN34_07585; 3-hydroxyacyl-CoA dehydrogenase / enoyl-CoA hydratase / 3-hydroxybutyryl-CoA epimerase: HWN34_02445.
- Propanoyl-CoA <=> (S)-Methylmalonyl-CoA. ATP + Propanoyl-CoA + HCO3- <=> ADP + Orthophosphate + (S)-Methylmalonyl-CoA (R01859, EC 6.4.1.3). Catalysed by acetyl-CoA/propionyl-CoA/long-chain acyl-CoA carboxylase, biotin carboxylase, biotin carboxyl carrier protein: HWN34_20310; propionyl-CoA/long-chain acyl-CoA carboxylase carboxyl transferase subunit: HWN34_20335; acyl-CoA carboxylase epsilon subunit: HWN34_20330.
- (S)-Methylmalonyl-CoA <=> (R)-Methylmalonyl-CoA. (R)-Methylmalonyl-CoA <=> (S)-Methylmalonyl-CoA (R02765, EC 5.1.99.1). Catalysed by methylmalonyl-CoA/ethylmalonyl-CoA epimerase: mce (HWN34_07875).
- (R)-Methylmalonyl-CoA <=> Succinyl-CoA (R00833, EC 5.4.99.2). Catalysed by methylmalonyl-CoA mutase: scpA (HWN34_23575), HWN34_23580.
- Crotonoyl-CoA <=> (2S)-Ethylmalonyl-CoA. (2S)-Ethylmalonyl-CoA + NADP+ <=> Crotonoyl-CoA + CO2 + NADPH + H+ (R09291, EC 1.3.1.85). Catalysed by crotonyl-CoA carboxylase/reductase: ccrA (HWN34_29785).
- (2S)-Ethylmalonyl-CoA <=> (2R)-Ethylmalonyl-CoA (R09979, EC 5.1.99.1). Catalysed by methylmalonyl-CoA/ethylmalonyl-CoA epimerase: mce.
- (2R)-Ethylmalonyl-CoA <=> (2S)-Methylsuccinyl-CoA (R09292, EC 5.4.99.63). Catalysed by ethylmalonyl-CoA mutase: HWN34_03180.
- Oxaloacetate + Acetyl-CoA <=> Citrate. Citrate + CoA <=> Acetyl-CoA + H2O + Oxaloacetate (R00351, EC 2.3.3.1). Catalysed by citrate synthase: HWN34_11925, HWN34_21360.
- Isocitrate <=> Oxalosuccinate. Isocitrate + NADP+ <=> Oxalosuccinate + NADPH + H+ (R01899, EC 1.1.1.42). Catalysed by isocitrate dehydrogenase: HWN34_26520.
- Oxalosuccinate <=> 2-Oxoglutarate. Oxalosuccinate <=> 2-Oxoglutarate + CO2 (R00268, EC 1.1.1.42). Catalysed by isocitrate dehydrogenase: HWN34_26520.
- 2-Oxoglutarate <=> L-Glutamate. L-Glutamate + NADP+ + H2O <=> 2-Oxoglutarate + Ammonia + NADPH + H+ (R00248, EC 1.4.1.13, 1.4.1.4). Catalysed by glutamate dehydrogenase (NADP+): gdhA (HWN34_16655); glutamate synthase (NADPH) large chain: gltB (HWN34_24520); glutamate synthase (NADPH) small chain: HWN34_24525.
- Glycine <=> L-Serine. 5,10-Methylenetetrahydrofolate + Glycine + H2O <=> Tetrahydrofolate + L-Serine (R00945, EC 2.1.2.1). Catalysed by glycine hydroxymethyltransferase: HWN34_07480.
- D-Glycerate <=> 2-Phospho-D-glycerate. D-Glycerate + ATP <=> 2-Phospho-D-glycerate + ADP (R08572, EC 2.7.1.165). Catalysed by glycerate 2-kinase: HWN34_03210, HWN34_23920.
- 2-Phospho-D-glycerate <=> Phosphoenolpyruvate. 2-Phospho-D-glycerate <=> Phosphoenolpyruvate + H2O (R00658, EC 4.2.1.11). Catalysed by enolase 1/2/3: eno (HWN34_10710), eno (HWN34_11685).
- trans-Cinnamate <=> cis-3-(3-Carboxyethenyl)-3,5-cyclohexadiene-1,2-diol. trans-Cinnamate + Oxygen + NADH + H+ <=> cis-3-(3-Carboxyethenyl)-3,5-cyclohexadiene-1,2-diol + NAD+ (R06783, EC 1.14.12.19). Catalysed by 3-phenylpropionate/trans-cinnamate dioxygenase ferredoxin reductase component: HWN34_22625, HWN34_24110; 3-phenylpropionate/trans-cinnamate dioxygenase ferredoxin component: HWN34_24940.
- trans-3-Hydroxycinnamate <=> trans-2,3-Dihydroxycinnamate. trans-3-Hydroxycinnamate + Oxygen + NADH + H+ <=> trans-2,3-Dihydroxycinnamate + H2O + NAD+ (R06787, EC 1.14.13.127). Catalysed by 3-(3-hydroxy-phenyl)propionate hydroxylase: HWN34_06110, HWN34_22395.
- Acetate <=> Acetyl-CoA. ATP + Acetate + CoA <=> AMP + Diphosphate + Acetyl-CoA (R00235, EC 6.2.1.1). Catalysed by acetyl-CoA synthetase: HWN34_03925, acs (HWN34_14020).
- 10-Formyltetrahydrofolate <=> 5,10-Methenyltetrahydrofolate. 5,10-Methenyltetrahydrofolate + H2O <=> 10-Formyltetrahydrofolate + H+ (R01655, EC 3.5.4.9). Catalysed by methylenetetrahydrofolate dehydrogenase (NADP+) / methenyltetrahydrofolate cyclohydrolase: HWN34_19620, HWN34_26550.
- 5,10-Methenyltetrahydrofolate <=> 5,10-Methylenetetrahydrofolate. 5,10-Methylenetetrahydrofolate + NADP+ <=> 5,10-Methenyltetrahydrofolate + NADPH (R01220, EC 1.5.1.5). Catalysed by methylenetetrahydrofolate dehydrogenase (NADP+) / methenyltetrahydrofolate cyclohydrolase: HWN34_19620, HWN34_26550.
- 5,10-Methylenetetrahydrofolate <=> 5-Methyltetrahydrofolate. 5-Methyltetrahydrofolate + NAD+ <=> 5,10-Methylenetetrahydrofolate + NADH + H+ (R07168, EC 1.5.1.54). Catalysed by methylenetetrahydrofolate reductase (NADH): metF (HWN34_24125).
- L-Lysine <=> Cadaverine. L-Lysine <=> Cadaverine + CO2 (R00462, EC 4.1.1.18). Catalysed by lysine decarboxylase: HWN34_21175.
- Maleic acid <=> Fumarate (R01087, EC 5.2.1.1). Catalysed by maleate isomerase: HWN34_09325.
- (2R)-3-Sulfolactate <=> 3-Sulfopyruvate. (2R)-3-Sulfolactate + NAD+ <=> 3-Sulfopyruvate + NADH + H+ (R07136, EC 1.1.1.37). Catalysed by malate dehydrogenase: HWN34_19645.
- D-Galactonate <=> 2-Dehydro-3-deoxy-D-galactonate. D-Galactonate <=> 2-Dehydro-3-deoxy-D-galactonate + H2O (R03033, EC 4.2.1.6). Catalysed by galactonate dehydratase: dgoD (HWN34_00150).
- Ascorbate <=> L-Ascorbate 6-phosphate. Protein N(pi)-phospho-L-histidine + Ascorbate <=> Protein histidine + L-Ascorbate 6-phosphate (R07671, EC 2.7.1.194). Catalysed by ascorbate PTS system EIIA or EIIAB component: HWN34_02500; ascorbate PTS system EIIC component: HWN34_02495.
- L-Ribulose 5-phosphate <=> D-Xylulose 5-phosphate (R05850, EC 5.1.3.4). Catalysed by L-ribulose-5-phosphate 4-epimerase: araD (HWN34_16930).
- 3-Oxopropanoate <=> Acetyl-CoA. 3-Oxopropanoate + CoA + NAD+ <=> Acetyl-CoA + CO2 + NADH + H+ (R00705, EC 1.2.1.18, 1.2.1.27). Catalysed by malonate-semialdehyde dehydrogenase (acetylating) / methylmalonate-semialdehyde dehydrogenase: HWN34_21410.
- 3-Oxopropanoate <=> Acetyl-CoA. 3-Oxopropanoate + CoA + NADP+ <=> Acetyl-CoA + CO2 + NADPH + H+ (R00706, EC 1.2.1.18). Catalysed by malonate-semialdehyde dehydrogenase (acetylating) / methylmalonate-semialdehyde dehydrogenase: HWN34_21410.
- D-Fructose 6-phosphate <=> D-Fructose 1,6-bisphosphate. ATP + D-Fructose 6-phosphate <=> ADP + D-Fructose 1,6-bisphosphate (R00756, EC 2.7.1.11). Catalysed by ATP-dependent phosphofructokinase / diphosphate-dependent phosphofructokinase: HWN34_07715, HWN34_28210.
- 2-Oxo-2,3-dihydrofuran-5-acetate <=> 3-Oxoadipate. 2-Oxo-2,3-dihydrofuran-5-acetate + H2O <=> 3-Oxoadipate (R02991, EC 3.1.1.24). Catalysed by 3-oxoadipate enol-lactonase / 4-carboxymuconolactone decarboxylase: HWN34_03440.
- Thiosulfate <=> Tetrathionate. 2 Thiosulfate + Decylubiquinone <=> Tetrathionate + Decylubiquinol (R07177, EC 1.8.5.2). Catalysed by thiosulfate dehydrogenase (quinone) large subunit: HWN34_19375.
- (Z)-But-2-ene-1,2,3-tricarboxylate <=> (2S,3R)-3-Hydroxybutane-1,2,3-tricarboxylate. (2S,3R)-3-Hydroxybutane-1,2,3-tricarboxylate <=> (Z)-But-2-ene-1,2,3-tricarboxylate + H2O (R04425, EC 4.2.1.99). Catalysed by aconitate hydratase A / 2-methylisocitrate dehydratase: acnA.
- Acetaldehyde <=> Acetate. Acetaldehyde + NAD+ + H2O <=> Acetate + NADH + H+ (R00710, EC 1.2.1.3). Catalysed by aldehyde dehydrogenase (NAD+): HWN34_17415, HWN34_20255.
- Glycolate <=> Glyoxylate. Glycolate + Oxygen <=> Glyoxylate + Hydrogen peroxide (R00475, EC 1.1.3.15). Catalysed by glycolate dehydrogenase FAD-linked subunit: HWN34_00585, HWN34_09685.
- Glycolate <=> Glyoxylate. Glycolate + Acceptor <=> Glyoxylate + Reduced acceptor (R00476, EC 1.1.99.14). Catalysed by glycolate dehydrogenase FAD-linked subunit: HWN34_00585, HWN34_09685.
- Fumarate + Acetoacetate <=> 4-Fumarylacetoacetate. Acetoacetate + Fumarate <=> 4-Fumarylacetoacetate + H2O (R01364, EC 3.7.1.2). Catalysed by fumarylacetoacetase: fahA (HWN34_00425), fahA (HWN34_18520).
- (S)-Malate <=> Glyoxylate. (S)-Malate + CoA <=> Acetyl-CoA + H2O + Glyoxylate (R00472, EC 2.3.3.9). Catalysed by malate synthase: HWN34_03760, aceB (HWN34_16180).
- Pyruvate <=> Phosphoenolpyruvate. ATP + Pyruvate <=> ADP + Phosphoenolpyruvate (R00200, EC 2.7.1.40). Catalysed by pyruvate kinase: pyk (HWN34_07730), pyk (HWN34_24590).
- Phosphoenolpyruvate <=> Enolpyruvoyl-2-diphospho-5'-guanosine. Phosphoenolpyruvate + GTP <=> Enolpyruvoyl-2-diphospho-5'-guanosine + Diphosphate (R12646, EC 2.7.7.105). Catalysed by 2-phospho-L-lactate/phosphoenolpyruvate guanylyltransferase: cofC.
- Enolpyruvoyl-2-diphospho-5'-guanosine + 7,8-Didemethyl-8-hydroxy-5-deazariboflavin <=> Dehydro coenzyme F420-0. Enolpyruvoyl-2-diphospho-5'-guanosine + 7,8-Didemethyl-8-hydroxy-5-deazariboflavin <=> GMP + Dehydro coenzyme F420-0 (R12648, EC 2.7.8.28). Catalysed by LPPG:FO 2-phospho-L-lactate transferase: HWN34_10305.
- Dehydro coenzyme F420-0 <=> Coenzyme F420-0. Coenzyme F420-0 + FMN <=> Dehydro coenzyme F420-0 + Reduced FMN (R12720, EC 1.3.8.17). Catalysed by dehydro coenzyme F420 reductase / coenzyme F420-0:L-glutamate ligase / coenzyme F420-1:gamma-L-glutamate ligase: HWN34_10310.
- Pyruvate <=> Acetyl-CoA. Pyruvate + CoA + NAD+ <=> Acetyl-CoA + CO2 + NADH + H+ (R00209, EC 1.2.1.104). Catalysed by pyruvate dehydrogenase E1 component: HWN34_04860, aceE (HWN34_22870), aceE (HWN34_23740); dihydrolipoyl dehydrogenase: lpdA (HWN34_04090), lpdA (HWN34_23755); pyruvate dehydrogenase E2 component (dihydrolipoyllysine-residue acetyltransferase): sucB (HWN34_23750).
- Succinate semialdehyde <=> Succinate. Succinate semialdehyde + NAD+ + H2O <=> Succinate + NADH + H+ (R00713, EC 1.2.1.16). Catalysed by succinate-semialdehyde dehydrogenase / glutarate-semialdehyde dehydrogenase: HWN34_02480, HWN34_08110, HWN34_19340, HWN34_23565.
- Succinate semialdehyde <=> Succinate. Succinate semialdehyde + NADP+ + H2O <=> Succinate + NADPH + H+ (R00714, EC 1.2.1.16, 1.2.1.79). Catalysed by succinate-semialdehyde dehydrogenase / glutarate-semialdehyde dehydrogenase: HWN34_02480, HWN34_08110, HWN34_19340, HWN34_23565.
- (S)-3-Hydroxybutanoyl-CoA <=> Acetoacetyl-CoA. (S)-3-Hydroxybutanoyl-CoA + NADP+ <=> Acetoacetyl-CoA + NADPH + H+ (R01976, EC 1.1.1.157). Catalysed by 3-hydroxybutyryl-CoA dehydrogenase: HWN34_01170, HWN34_02055, HWN34_03165, HWN34_07940, HWN34_11500, HWN34_26470.
- Oxaloacetate <=> Phosphoenolpyruvate. GTP + Oxaloacetate <=> GDP + Phosphoenolpyruvate + CO2 (R00431, EC 4.1.1.32). Catalysed by phosphoenolpyruvate carboxykinase (GTP): HWN34_20525.
- Oxaloacetate <=> Phosphoenolpyruvate. ITP + Oxaloacetate <=> IDP + Phosphoenolpyruvate + CO2 (R00726, EC 4.1.1.32). Catalysed by phosphoenolpyruvate carboxykinase (GTP): HWN34_20525.
- Adipate semialdehyde <=> Adipate. Adipate semialdehyde + NADP+ + H2O <=> Adipate + NADPH + H+ (R05099, EC 1.2.1.4). Catalysed by NADP-dependent aldehyde dehydrogenase: HWN34_25015.
- L-Glutamate <=> L-Glutamine. 2 L-Glutamate + NADP+ <=> L-Glutamine + 2-Oxoglutarate + NADPH + H+ (R00114, EC 1.4.1.13). Catalysed by glutamate synthase (NADPH) large chain: gltB; glutamate synthase (NADPH) small chain: HWN34_24525.
- L-Glutamate <=> 2-Oxoglutarate. L-Glutamate + NAD+ + H2O <=> 2-Oxoglutarate + Ammonia + NADH + H+ (R00243, EC 1.4.1.2). Catalysed by glutamate dehydrogenase: HWN34_10085.
- 2-Oxoglutarate <=> Succinyl-CoA. 2-Oxoglutarate + CoA + NAD+ <=> Succinyl-CoA + CO2 + NADH + H+ (R08549, EC 1.2.1.105). Catalysed by dihydrolipoyl dehydrogenase: lpdA; multifunctional 2-oxoglutarate metabolism enzyme: HWN34_08295.

Name of this pathway: Microbial metabolism in diverse environments - Streptomyces violascens
KEGG pathway svio01120
Class: Pathway map
